Cardiolipin Biosynthesis CL(14:1(9Z)/15:0/16:1(9Z)/20:1(11Z)) (SMP0097138, PW098161)

Organism: Drosophila melanogaster
Category: Metabolite Pathway / Metabolic

Steps
1. NADH + Dihydroxyacetone phosphate + Hydrogen Ion => NAD + Glycerol 3-phosphate; enzyme: Glycerol-3-phosphate dehydrogenase [NAD(+)], cytoplasmic (Gpdh)
2. Myristoleoyl-CoA + Glycerol 3-phosphate => Coenzyme A + LPA(14:1(9Z)/0:0); enzyme: BcDNA.GH07066 (mino)
3. Pentadecanoyl-CoA + LPA(14:1(9Z)/0:0) => Coenzyme A + PA(14:1(9Z)/15:0); enzyme: 1-acyl-sn-glycerol-3-phosphate acyltransferase (Agpat1)
4. Transport: PA(14:1(9Z)/15:0) [Mitochondrial Outer Membrane] => PA(14:1(9Z)/15:0) [Mitochondrial Inner Membrane]
5. Cytidine triphosphate + PA(14:1(9Z)/15:0) => CDP-DG(14:1(9Z)/15:0) + Pyrophosphate; enzyme: Phosphatidate cytidylyltransferase (CdsA-RA); EC 2.7.7.41
6. CDP-DG(14:1(9Z)/15:0) + Glycerol 3-phosphate => Cytidine monophosphate + PGP(14:1(9Z)/15:0); enzyme: CDP-diacylglycerol--glycerol-3-phosphate 3-phosphatidyltransferase (PL D); EC 2.7.8.5
7. Water + PGP(14:1(9Z)/15:0) => PG(14:1(9Z)/15:0) + Phosphate; enzyme: Phosphatidylglycerophosphatase and protein-tyrosine phosphatase 1 (PTPMT1)
8. CDP-DG(16:1(9Z)/20:1(11Z)) + PG(14:1(9Z)/15:0) => Cytidine monophosphate + CL(14:1(9Z)/15:0/16:1(9Z)/20:1(11Z)); enzyme: Probable cardiolipin synthase (CMP-forming) (CLS)

Linked pathways
Glycolysis via Dihydroxyacetone phosphate

Proteins
Phosphatidate cytidylyltransferase (CdsA-RA, B6IDT4); BcDNA.GH07066 (mino, Q9Y137); 1-acyl-sn-glycerol-3-phosphate acyltransferase (Agpat1, Q9VYJ4); Glycerol-3-phosphate dehydrogenase [NAD(+)], cytoplasmic (Gpdh, Q9VML0); CDP-diacylglycerol--glycerol-3-phosphate 3-phosphatidyltransferase (PL D, Q9VE36); Phosphatidylglycerophosphatase and protein-tyrosine phosphatase 1 (PTPMT1, Q9VCI6); Probable cardiolipin synthase (CMP-forming) (CLS, Q9VBN4)

Metabolites
CDP-DG(14:1(9Z)/15:0); CDP-DG(16:1(9Z)/20:1(11Z)); CL(14:1(9Z)/15:0/16:1(9Z)/20:1(11Z)); Coenzyme A; Cytidine monophosphate; Cytidine triphosphate; Dihydroxyacetone phosphate; Glycerol 3-phosphate; Hydrogen Ion; LPA(14:1(9Z)/0:0); Myristoleoyl-CoA; NAD; NADH; PA(14:1(9Z)/15:0); PG(14:1(9Z)/15:0); PGP(14:1(9Z)/15:0); Pentadecanoyl-CoA; Phosphate; Pyrophosphate; Water

Summary
Cardiolipin (CL) is an important component of the inner mitochondrial membrane where it constitutes about 20% of the total lipid composition. It is essential for the optimal function of numerous enzymes that are involved in mitochondrial energy metabolism (Wikipedia). Cardiolipin biosynthesis occurs mainly in the mitochondria, but there also exists an alternative synthesis route for CDP-diacylglycerol that takes place in the endoplasmic reticulum. This second route may supplement this pathway. All membrane-localized enzymes are coloured dark green in the image. First, dihydroxyacetone phosphate (or glycerone phosphate) from glycolysis is used by the cytosolic enzyme glycerol-3-phosphate dehydrogenase [NAD(+)] to synthesize sn-glycerol 3-phosphate. Second, the mitochondrial outer membrane enzyme glycerol-3-phosphate acyltransferase esterifies an acyl-group to the sn-1 position of sn-glycerol 3-phosphate to form 1-acyl-sn-glycerol 3-phosphate (lysophosphatidic acid or LPA). Third, the enzyme 1-acyl-sn-glycerol-3-phosphate acyltransferase converts LPA into phosphatidic acid (PA or 1,2-diacyl-sn-glycerol 3-phosphate) by esterifying an acyl-group to the sn-2 position of the glycerol backbone. PA is then transferred to the inner mitochondrial membrane to continue cardiolipin synthesis. Fourth, magnesium-dependent phosphatidate cytidylyltransferase catalyzes the conversion of PA into CDP-diacylglycerol. Fifth, CDP-diacylglycerol--glycerol-3-phosphate 3-phosphatidyltransferase synthesizes phosphatidylglycerophosphate (PGP). Sixth, phosphatidylglycerophosphatase and protein-tyrosine phosphatase dephosphorylates PGP to form phosphatidylglycerol (PG). Last, cardiolipin synthase catalyzes the synthesis of cardiolipin by transferring a phosphatidyl group from a second CDP-diacylglycerol to PG. It requires a divalent metal cation cofactor.

References
PMID 21676256, PMID 22409430, PMID 21985965, PMID 10731132, PMID 12537568, PMID 12537572